ABC transporters - Rhodococcus sp. RDE2
KEGG pathway rhrd02010
Organism: Rhodococcus sp. RDE2 (Prokaryotes > Bacteria > Actinomycetota > Rhodococcus)
The steps and any description are KEGG's general ones. This genome's genes are matched to them by orthology.
Only part of this genome's gene assignments is listed here.
Class: Environmental Information Processing > Membrane transport

The ATP-binding cassette (ABC) transporters form one of the largest known protein families, and are widespread in bacteria, archaea, and eukaryotes. They couple ATP hydrolysis to active transport of a wide variety of substrates such as ions, sugars, lipids, sterols, peptides, proteins, and drugs. The structure of a prokaryotic ABC transporter usually consists of three components; typically two integral membrane proteins each having six transmembrane segments, two peripheral proteins that bind and hydrolyze ATP, and a periplasmic (or lipoprotein) substrate-binding protein. Many of the genes for the three components form operons as in fact observed in many bacterial and archaeal genomes. On the other hand, in a typical eukaryotic ABC transporter, the membrane spanning protein and the ATP-binding protein are fused, forming a multi-domain protein with the membrane-spanning domain (MSD) and the nucleotide-binding domain (NBD).

Interactions and regulation (reference wiring, genes placed by orthology)
* Sulfate/Thiosulfate is linked to RDE2_31280 [cysU] (relation type not given).
* Orthophosphate is linked to the complex of pstC + pstS (relation type not given).
* Nitrate/Nitrite/Cyanate is linked to ssuC_2 (relation type not given).
* Orthophosphoric monoester is linked to the complex of phnC + phnE + phnD (relation type not given).
* Lipopolysaccharide is linked to the complex of RDE2_02320 [wzt] + RDE2_02220 [wzm] (relation type not given).
* Alkanesulfonate is linked to ssuB_1/ssuB_2 (relation type not given).
* Hemine is linked to RDE2_00250 [hrtB] (relation type not given).
* Oleandomycin is linked to RDE2_38030 [oleC4] (relation type not given).
* L-Glutamate is linked to RDE2_20310 [gluA] (relation type not given).
* L-Valine/L-Leucine/L-Isoleucine is linked to the complex of RDE2_28170 [livH] + RDE2_28210 [livK] (relation type not given).
* Mannitol/D-Sorbitol is linked to RDE2_12670 [smoG] (relation type not given).
* D-Methionine is linked to the complex of metN + RDE2_28780 [metI] (relation type not given).
* Urea is linked to the complex of RDE2_37910 [urtE] + RDE2_37900 [urtD] + RDE2_37890 [urtC] + RDE2_37880 [urtB] + RDE2_37870 [urtA] (relation type not given).
* Oligopeptide is linked to the complex of RDE2_04050 [oppF] + RDE2_04040 [oppC] + RDE2_04020 [oppA] (relation type not given).
* Phospholipid is linked to RDE2_22650 [mlaD] (relation type not given).
* Manganese is linked to the complex of RDE2_19860 [mntA] + RDE2_19850 [mntB] (relation type not given).
* Coelichelin/Fe-enterobactin is linked to the complex of RDE2_16170 [fepD]/RDE2_27060 [fepD] + RDE2_27080 [fepC] (relation type not given).
* AI-2/D-Ribose/D-Xylose is linked to RDE2_45500 [rbsC] (relation type not given).
* Biotin is linked to the complex of RDE2_20190 [bioN] + RDE2_20200 [bioM] + bioY (relation type not given).
* Biotin is linked to the complex of RDE2_16220 [ecfT] + bioY (relation type not given).
* sn-Glycerol 3-phosphate is linked to the complex of ugpE + ugpB (relation type not given).

Genes
* RDE2_28170: branched-chain amino acid transport system permease protein [K01997]
* RDE2_28210: branched-chain amino acid transport system substrate-binding protein [K01999]
* pstC (RDE2_07170): phosphate transport system permease protein [K02037]
* pstS (RDE2_07160): phosphate transport system substrate-binding protein [K02040]
* phnC (RDE2_03220): phosphonate transport system ATP-binding protein [K02041; EC 7.3.2.2]
* phnE (RDE2_03230): phosphonate transport system permease protein [K02042]
* phnD (RDE2_03210): phosphonate transport system substrate-binding protein [K02044]
* RDE2_31280: sulfate/thiosulfate transport system permease protein [K02046]
* RDE2_22650: putative Mce family protein [K02067]
* metN (RDE2_28790): D-methionine transport system ATP-binding protein [K02071]
* RDE2_28780: D-methionine transport system permease protein [K02072]
* bioY (RDE2_20210): biotin transport system substrate-specific component [K03523]
* ugpB (RDE2_44270): sn-glycerol 3-phosphate transport system substrate-binding protein [K05813]
* ugpE (RDE2_44280): sn-glycerol 3-phosphate transport system permease protein [K05815]
* RDE2_02220: homopolymeric O-antigen transport system permease protein [K09690]
* RDE2_02320: homopolymeric O-antigen transport system ATP-binding protein [K09691; EC 7.5.2.14]
* ftsX (RDE2_32690): cell division transport system permease protein [K09811]
* ftsE (RDE2_32700): cell division transport system ATP-binding protein [K09812]
* RDE2_00250: hemin transport system permease protein [K09813]
* RDE2_20310: glutamate transport system ATP-binding protein [K10008; EC 7.4.2.1]
* RDE2_12670: polyol transport system permease protein [K10229]
* RDE2_45500: ribose transport system permease protein [K10440]
* RDE2_04050: oligopeptide transport system ATP-binding protein [K10823, K15583]
* RDE2_19850: manganese transport system permease protein [K11602]
* RDE2_19860: manganese transport system ATP-binding protein [K11603; EC 7.2.2.5]
* RDE2_37870: urea transport system substrate-binding protein [K11959]
* RDE2_37880: urea transport system permease protein [K11960]
* RDE2_37890: urea transport system permease protein [K11961]
* RDE2_37900: urea transport system ATP-binding protein [K11962]
* RDE2_37910: urea transport system ATP-binding protein [K11963]
* RDE2_14830: ATP-binding cassette, subfamily B, bacterial IrtB/YbtQ [K14699; EC 7.-.-.-]
* ssuB_1 (RDE2_00610): sulfonate transport system ATP-binding protein [K15555; EC 7.6.2.14]
* ssuB_2 (RDE2_09000): sulfonate transport system ATP-binding protein [K15555; EC 7.6.2.14]
* ssuC_2 (RDE2_15130): nitrate/nitrite transport system permease protein [K15577]
* RDE2_04020: oligopeptide transport system substrate-binding protein [K15580]
* RDE2_04040: oligopeptide transport system permease protein [K15582]
* cydC (RDE2_07060): ATP-binding cassette, subfamily C, bacterial CydC [K16012]
* RDE2_07050: ATP-binding cassette, subfamily C, bacterial CydD [K16013]
* RDE2_20190: biotin transport system permease protein [K16783]
* RDE2_20200: biotin transport system ATP-binding protein [K16784; EC 7.6.2.-]
* RDE2_16220: energy-coupling factor transport system permease protein [K16785]
* RDE2_38030: oleandomycin transport system ATP-binding protein [K18232]
* RDE2_02700: ATP-binding cassette, subfamily B, multidrug efflux pump [K18888]
* RDE2_31290: sulfate/thiosulfate transport system substrate-binding protein [K23163]
* RDE2_16170: ABC transporter permease [K23186]
* RDE2_27060: hypothetical protein [K23186]
* RDE2_27080: iron-enterobactin transporter ATP-binding protein [K23188; EC 7.2.2.17, 7.2.2.-]
